One subsystem of AGORA 1.03 Corynebacterium durum F0235, a genome-scale metabolic model of Corynebacterium durum F0235: 16 reactions and 13 genes.

1. Adenosylhomocysteinase
   S-Adenosyl-L-homocysteine + H2O <-> Adenosine + L-homocysteine  (cytosol)
   Genes: g.29106.CDS.2478

2. O-Acetyl-L-homoserine acetate-lyase
   O-Acetyl-L-homoserine + Reduced thioredoxin + thiosulfate(2-) <-> acetate + H+ + L-homocysteine + Sulfite + Oxidized thioredoxin  (cytosol)
   Genes: 1035195.3.peg.2508

3. cysteine synthase (Thiosulfate)
   O-Acetyl-L-serine + Reduced thioredoxin + thiosulfate(2-) <-> acetate + L-cysteine + H+ + Sulfite + Oxidized thioredoxin  (cytosol)
   Genes: 1035195.3.peg.2105

4. Cysteine Desulfhydrase, EC 4.4.1.1, 4.4.1.28, 4.4.1.8
   L-cysteine + H2O -> Hydrogen sulfide + Ammonium + pyruvate  (cytosol)
   Genes: g.29106.CDS.1226

5. O-acetylhomoserine (thiol)-lyase, EC 2.5.1.49
   O-Acetyl-L-homoserine + Hydrogen sulfide -> acetate + H+ + L-homocysteine  (cytosol)
   Genes: 1035195.3.peg.2508

6. Methionine Synthase, EC 2.1.1.13
   5-Methyltetrahydrofolate + L-homocysteine -> H+ + L-methionine + 5,6,7,8-Tetrahydrofolate  (cytosol)
   Genes: 1035195.3.peg.1020

7. Methionine Adenosyltransferase, EC 2.5.1.6
   ATP + H2O + L-methionine -> S-Adenosyl-L-methionine + phosphate + Diphosphate  (cytosol)
   Genes: g.29106.CDS.1328

8. cysteine synthase, EC 2.5.1.47, 2.5.1.65
   O-Acetyl-L-serine + Hydrogen sulfide -> acetate + L-cysteine + H+  (cytosol)
   Genes: 1035195.3.peg.2105

9. O-succinylhomoserine lyase (H2S), irreversible, EC 2.5.1.-, 2.5.1.48
   Hydrogen sulfide + O-Succinyl-L-homoserine -> H+ + L-homocysteine + Succinate  (cytosol)
   Genes: g.29106.CDS.2416

10. S-adenosylhomocysteine nucleosidase reversible, EC 3.2.2.9
   S-Adenosyl-L-homocysteine + H2O <-> Adenine + S-Ribosyl-L-homocysteine  (cytosol)
   Genes: g.29106.CDS.2246 and g.29106.CDS.2246

11. S-ribosylhomocysteine cleavage enzyme, EC 4.4.1.21
   S-Ribosyl-L-homocysteine -> 4,5-dihydroxy-2,3-pentanedione + L-homocysteine  (cytosol)

12. Cystathionine G-Lyase, EC 4.4.1.1
   L-cystathionine + H2O -> 2-Oxobutanoate + L-cysteine + Ammonium  (cytosol)
   Genes: g.29106.CDS.1226

13. homoserine O-trans-acetylase, EC 2.3.1.31
   Acetyl-CoA + L-homoserine <-> O-Acetyl-L-homoserine + CoA  (cytosol)
   Genes: 1035195.3.peg.2510

14. 3-Mercaptolactate:NAD+ Oxidoreductase
   3-Mercaptolactate + NAD+ <-> H+ + 3-mercaptopyruvate + NADH  (cytosol)
   Genes: g.29106.CDS.2323 or g.29106.CDS.2245

15. 3-Mercaptopyruvate Sulfurtransferase, EC 2.8.1.2
   hydrogen cyanide + 3-mercaptopyruvate -> H+ + pyruvate + thiocyanate  (cytosol)
   Genes: g.29106.CDS.1347

16. Serine acetyltransferase (EC 2.3.1.30)
   Acetyl-CoA + L-serine -> O-Acetyl-L-serine + CoA  (cytosol)
   Genes: 1035195.3.peg.2104

Subsystem: Methionine and cysteine metabolism